Sulfur metabolism in Shewanella sp. (strain W3-18-1)
Subsystem of Path2Models BMID000000140728, a genome-scale metabolic model of Shewanella sp. (strain W3-18-1). It holds 13 reactions and 22 genes.
The model assigns no subsystems; reactions are grouped by the KEGG pathway of their KEGG reaction, so a group may be only a fragment of its pathway. Arrows are two-way because the pipeline did not curate directions.

- acetate + L-cysteine zwitterion ⇌ O-acetyl-L-serine zwitterion + hydrogen sulfide in the intracellular. O3-acetyl-L-serine:hydrogen-sulfide 2-amino-2-carboxyethyltransferase (EC 2.5.1.47, 2.5.1.49, 2.5.1.65, 4.2.99.8), encoded by Sputw3181_1639 or Sputw3181_3159 or MetaCyc_GCOY_1696_MONOMER or MetaCyc_GCOY_3263_MONOMER.
- CoA + O-acetyl-L-serine zwitterion ⇌ acetyl-CoA(4-) + L-serine in the intracellular. acetyl-CoA:L-serine O-acetyltransferase (EC 2.3.1.30), encoded by Sputw3181_1860 or MetaCyc_GCOY_1923_MONOMER.
- O-succinyl-L-homoserinate(1-) + hydrogen sulfide ⇌ homocysteine zwitterion + succinate(2-) in the intracellular. O4-succinyl-L-homoserine:hydrogen sulfide S-(3-amino-3-carboxypropyl)transferase (EC 2.5.1.-, 2.5.1.48, 4.2.99.9), encoded by Sputw3181_3554.
- 3 H2O + 3 NADP(+) + hydrogen sulfide ⇌ 3 H(+) + 3 NADPH + HSO(3)(-) in the intracellular. hydrogen-sulfide:NADP+ oxidoreductase (EC 1.8.1.2, 1.8.2.2), encoded by Sputw3181_0881 or Sputw3181_0882 or MetaCyc_GCOY_901_MONOMER or MetaCyc_GCOY_902_MONOMER.
- H(+) + thioredoxin disulfide + adenosine 3',5'-bisphosphate + HSO(3)(-) ⇌ thioredoxin + 3'-phosphoadenosine-5'-phosphosulfate in the intracellular. adenosine 3',5'-bisphosphate,sulfite:oxidized-thioredoxin oxidoreductase (3'-phosphoadenosine-5'-phosphosulfate -forming) (EC 1.8.4.8), encoded by Sputw3181_0883 or MetaCyc_GCOY_901_MONOMER or MetaCyc_GCOY_902_MONOMER or MetaCyc_GCOY_903_MONOMER.
- H(+) + 3'-phosphoadenosine-5'-phosphosulfate + ADP ⇌ adenosine 5'-phosphosulfate + ATP in the intracellular. ATP:adenylylsulfate 3'-phosphotransferase (EC 2.7.1.25), encoded by Sputw3181_0905 or Sputw3181_2733 or Sputw3181_3685 or MetaCyc_GCOY_925_MONOMER.
- H(+) + ATP + sulfate ⇌ diphosphate(3-) + adenosine 5'-phosphosulfate in the intracellular. ATP:sulfate adenylyltransferase (EC 2.7.7.4), encoded by Sputw3181_0902 or Sputw3181_0903 or MetaCyc_GCOY_922_MONOMER or MetaCyc_GCOY_923_MONOMER.
- H2O + 3'-phosphoadenosine-5'-phosphosulfate ⇌ adenosine 5'-phosphosulfate + phosphate in the intracellular. 3'-Phospho-5'-adenylyl sulfate 3'-phosphohydrolase (EC 3.1.3.7), encoded by Sputw3181_2733 or Sputw3181_3685 or Sputw3181_0905.
- H(+) + sulfate + ADP ⇌ adenosine 5'-phosphosulfate + phosphate in the intracellular. ADP:sulfate adenylyltransferase (EC 2.7.7.5), encoded by Sputw3181_0902 or Sputw3181_0903.
- H2O + adenosine 5'-phosphosulfate ⇌ 2 H(+) + AMP + sulfate in the intracellular. Adenylylsulfate sulfohydrolase (EC 3.6.2.1), encoded by Sputw3181_0902 or Sputw3181_0903.
- 8 H(+) + 3 reduced ferredoxin + HSO(3)(-) ⇌ 3 oxidized ferredoxin + 3 H2O + hydrogen sulfide in the intracellular. Hydrogen-sulfide:ferredoxin oxidoreductase (EC 1.8.7.1), encoded by Sputw3181_0881 or Sputw3181_0882 or MetaCyc_GCOY_901_MONOMER or MetaCyc_GCOY_902_MONOMER.
- 3 H2O + hydrogen sulfide + an oxidized electron acceptor ⇌ 6 H(+) + AH2 + HSO(3)(-) in the intracellular. hydrogen-sulfide:acceptor oxidoreductase (EC 1.8.99.1), encoded by Sputw3181_0881 or Sputw3181_0882 or MetaCyc_GCOY_901_MONOMER or MetaCyc_GCOY_902_MONOMER.
- CoA + O-succinyl-L-homoserinate(1-) ⇌ L-homoserine zwitterion + succinyl-CoA(5-) in the intracellular. Succinyl-CoA:L-homoserine O-succinyltransferase (EC 2.3.1.46), encoded by Sputw3181_2706.

Genes: Sputw3181_0902, Sputw3181_0903, MetaCyc_GCOY_922_MONOMER, MetaCyc_GCOY_923_MONOMER, Sputw3181_0905, Sputw3181_2733, Sputw3181_3685, MetaCyc_GCOY_925_MONOMER, Sputw3181_3554, Sputw3181_1639, Sputw3181_3159, MetaCyc_GCOY_1696_MONOMER, MetaCyc_GCOY_3263_MONOMER, Sputw3181_1860, MetaCyc_GCOY_1923_MONOMER, Sputw3181_2706, Sputw3181_0883, MetaCyc_GCOY_901_MONOMER, MetaCyc_GCOY_902_MONOMER, MetaCyc_GCOY_903_MONOMER, Sputw3181_0881, Sputw3181_0882